Arginine and proline metabolism in Eubacterium ventriosum ATCC 27560
Subsystem of Eubacterium ventriosum ATCC 27560 (cgj-tang/MAMBO_MCMC_run), a genome-scale metabolic model of Eubacterium ventriosum ATCC 27560. It holds 18 reactions and 20 genes.
The model file names no subsystems; reactions are grouped by the subsystem or pathway that their identifiers have in BiGG, VMH, KEGG or MetaCyc, so a group may be only a fragment of its pathway.

1. acetylornithine transaminase, EC 2.6.1.11
   N(2)-acetyl-L-ornithine + 2-Oxoglutarate <=> 2-acetamido-5-oxopentanoate + L-glutamate(1-)  (cytosol)
   Genes: 411463.4.peg.656

2. N-acetyl-g-glutamyl-phosphate reductase, EC 1.2.1.38
   2-acetamido-5-oxopentanoate + Nicotinamide adenine dinucleotide phosphate + hydrogenphosphate <=> N-acetyl-L-gamma-glutamyl phosphate(3-) + proton + Nicotinamide adenine dinucleotide phosphate - reduced  (cytosol)
   Genes: 411463.4.peg.652

3. N-acetylglutamate synthase, EC 2.3.1.1
   Acetyl-CoA + L-glutamate(1-) => N-acetyl-L-glutamate(2-) + Coenzyme A + proton  (cytosol)
   Genes: 411463.4.peg.653

4. acetylglutamate kinase, EC 2.7.2.8
   N-acetyl-L-glutamate(2-) + ATP => N-acetyl-L-gamma-glutamyl phosphate(3-) + ADP  (cytosol)
   Genes: 411463.4.peg.655

5. glutamate 5-kinase, EC 2.7.2.11
   ATP + L-glutamate(1-) => ADP + L-Glutamate 5-phosphate  (cytosol)
   Genes: 411463.4.peg.100

6. Glutamate-5-semialdehyde dehydrogenase, reversible, EC 1.2.1.41
   L-Glutamate 5-phosphate + proton + Nicotinamide adenine dinucleotide phosphate - reduced <=> L-Glutamate 5-semialdehyde + Nicotinamide adenine dinucleotide phosphate + hydrogenphosphate  (cytosol)
   Genes: 411463.4.peg.99

7. L-glutamate 5-semialdehyde dehydratase (spontaneous), EC 2.4.1.38
   L-Glutamate 5-semialdehyde => 1-Pyrroline-5-carboxylate + Water + proton  (cytosol)

8. L-ProlineNADP+ 5-oxidoreductase, EC 1.5.1.2
   Nicotinamide adenine dinucleotide phosphate + L-proline <=> 1-Pyrroline-5-carboxylate + 2 proton + Nicotinamide adenine dinucleotide phosphate - reduced  (cytosol)
   Genes: 411463.4.peg.1889

9. argininosuccinate lyase, EC 4.3.2.1
   N(omega)-(L-Arginino)succinate <=> L-argininium(1+) + Fumarate  (cytosol)
   Genes: 411463.4.peg.410 or 411463.4.peg.581

10. arginine decarboxylase, EC 4.1.1.19
   L-argininium(1+) + proton => agmatinium(2+) + carbon dioxide  (cytosol)
   Genes: 0000000.0.peg.1456

11. Carbamate kinase
   ATP + carbon dioxide + Ammonium => ADP + Carbamoyl phosphate + 2 proton  (cytosol)
   Genes: 0000000.0.peg.1953

12. N-acetylornithine carbamoyltransferase, EC 2.1.3.9
   N(2)-acetyl-L-ornithine + Carbamoyl phosphate => N-Acetyl-L-citrulline + hydrogenphosphate  (cytosol)
   Genes: 411463.4.peg.1702

13. ornithine carbamoyltransferase, EC 2.1.3.3
   Carbamoyl phosphate + Ornithine <=> L-citrulline + proton + hydrogenphosphate  (cytosol)
   Genes: 0000000.0.peg.1702

14. carbamoyl-phosphate synthase (glutamine-hydrolysing), EC 6.3.5.5
   2 ATP + L-glutamine + Water + Bicarbonate => 2 ADP + Carbamoyl phosphate + L-glutamate(1-) + 2 proton + hydrogenphosphate  (cytosol)
   Genes: 411463.4.peg.2516 and 411463.4.peg.2517

15. L-erythro-4-Hydroxyglutamate:2-oxoglutarate aminotransferase, EC 2.6.1.1
   2-Oxoglutarate + erythro-4-hydroxy-L-glutamate(1-) => 4-hydroxy-2-oxoglutarate(2-) + L-glutamate(1-)  (cytosol)
   Genes: 0000000.0.peg.2113 or 0000000.0.peg.2435

16. methylthioadenosine nucleosidase, EC 3.2.2.16
   5-Methylthioadenosine + Water => 5-Methylthio-D-ribose + Adenine  (cytosol)
   Genes: 0000000.0.peg.1216 or 0000000.0.peg.21

17. Ornithine Decarboxylase, EC 4.1.1.17
   proton + Ornithine => carbon dioxide + Putrescine  (cytosol)
   Genes: 0000000.0.peg.1456

18. L-ProlineNAD+ 5-oxidoreductase, EC 1.5.1.2
   Nicotinamide adenine dinucleotide + L-proline => 1-Pyrroline-5-carboxylate + 2 proton + Nicotinamide adenine dinucleotide - reduced  (cytosol)
   Genes: 0000000.0.peg.1889